Pathway: Terpenoid backbone biosynthesis - Bdellovibrio bacteriovorus HD100
KEGG pathway bba00900
Organism: Bdellovibrio bacteriovorus HD100 (Prokaryotes > Bacteria > Bdellovibrionota > Bdellovibrio)
Projected from a reference pathway through KEGG orthologs, so not all of it need apply to this organism.
Class: Metabolism > Metabolism of terpenoids and polyketides

C10-C20 isoprenoid biosynthesis, bacteria (module M00364, complete in this genome):
1) Dimethylallyl diphosphate + Isopentenyl diphosphate => Geranyl diphosphate. Dimethylallyl diphosphate + Isopentenyl diphosphate <=> Diphosphate + Geranyl diphosphate (R01658, EC 2.5.1.1). Catalysed by geranylgeranyl diphosphate synthase, type II: yqiD (Bd0199).
2) Geranyl diphosphate + Isopentenyl diphosphate => trans,trans-Farnesyl diphosphate. Geranyl diphosphate + Isopentenyl diphosphate <=> Diphosphate + trans,trans-Farnesyl diphosphate (R02003, EC 2.5.1.10). Catalysed by geranylgeranyl diphosphate synthase, type II: yqiD.
3) trans,trans-Farnesyl diphosphate + Isopentenyl diphosphate => Geranylgeranyl diphosphate. trans,trans-Farnesyl diphosphate + Isopentenyl diphosphate <=> Diphosphate + Geranylgeranyl diphosphate (R02061, EC 2.5.1.29). Catalysed by geranylgeranyl diphosphate synthase, type II: yqiD.

C5 isoprenoid biosynthesis, mevalonate pathway (module M00095, partly present):
1) Acetyl-CoA <=> Acetoacetyl-CoA. 2 Acetyl-CoA <=> CoA + Acetoacetyl-CoA (R00238, EC 2.3.1.9). Catalysed by acetyl-CoA C-acetyltransferase: Bd2070, Bd2095.
2) Acetoacetyl-CoA + Acetyl-CoA => (S)-3-Hydroxy-3-methylglutaryl-CoA. Reaction R01978. No gene is listed for this step.
3) (S)-3-Hydroxy-3-methylglutaryl-CoA => (R)-Mevalonate. Reaction R02082. No gene is listed for this step.
4) (R)-Mevalonate => (R)-5-Phosphomevalonate. ATP + (R)-Mevalonate <=> ADP + (R)-5-Phosphomevalonate (R02245, EC 2.7.1.36). Catalysed by mevalonate kinase: mvk (Bd1630).
5) (R)-5-Phosphomevalonate => (R)-5-Diphosphomevalonate. Reaction R03245. No gene is listed for this step.
6) (R)-5-Diphosphomevalonate => Isopentenyl diphosphate. ATP + (R)-5-Diphosphomevalonate <=> ADP + Orthophosphate + Isopentenyl diphosphate + CO2 (R01121, EC 4.1.1.33). Catalysed by diphosphomevalonate decarboxylase: Bd1629.
7) Isopentenyl diphosphate <=> Dimethylallyl diphosphate (R01123, EC 5.3.3.2). Catalysed by isopentenyl-diphosphate Delta-isomerase: Bd1626.

Further reactions:
- (S)-3-Hydroxy-3-methylglutaryl-CoA <=> (R)-Mevalonate. (R)-Mevalonate + CoA + 2 NAD+ <=> (S)-3-Hydroxy-3-methylglutaryl-CoA + 2 NADH + 2 H+ (R02081, EC 1.1.1.88). Catalysed by hydroxymethylglutaryl-CoA reductase: unnamed protein product (Bd1627).
- trans,trans-Farnesyl diphosphate => di-trans,poly-cis-Undecaprenyl diphosphate. trans,trans-Farnesyl diphosphate + 8 Isopentenyl diphosphate <=> di-trans,poly-cis-Undecaprenyl diphosphate + 8 Diphosphate (R06447, EC 2.5.1.31). Catalysed by undecaprenyl diphosphate synthase: uppS (Bd3785).
- trans,trans-Farnesyl diphosphate => all-trans-Octaprenyl diphosphate. trans,trans-Farnesyl diphosphate + 5 Isopentenyl diphosphate <=> all-trans-Octaprenyl diphosphate + 5 Diphosphate (R09248, EC 2.5.1.90). Catalysed by octaprenyl-diphosphate synthase: ispB (Bd0557).

Modules complete in this genome:
- C10-C20 isoprenoid biosynthesis, bacteria (M00364)
